AAA028N15_SEED_model (celawson87/reverseEcology): Exchange and demand reactions
Organism: an organism or community that the file does not name
38 reactions.

Boundary reactions, extracellular_0, both ways: L-Valine; Thyminose; K+; Zn2+; Phosphate; L-Lysine; Spermidine; Glycerol-3-phosphate; Butyro-betaine; D-Ribose; Maltohexaose; L-Isoleucine; NH3; BET; L-Leucine; HYXN; Fe2+; Cl-; BIOT; crotonobetaine; Amylotriose; Cytosine; ARSENOBETAINE; Sulfate; Thiamin; Na+; Uracil; Maltose; Urea; Putrescine; Allantoin; Cd2+; Mg; fe3; H2O; CO2; O2.
Boundary reactions, cytosol_0, both ways: Biomass.